Citrate cycle (TCA cycle) in [Bacillus thuringiensis] serovar konkukian str. 97-27
Subsystem of KBase model GCF_000008505.1, a genome-scale metabolic model of [Bacillus thuringiensis] serovar konkukian str. 97-27. It holds 11 reactions and 10 genes.
The model file names no subsystems; reactions are grouped by the subsystem or pathway that their identifiers have in BiGG, VMH, KEGG or MetaCyc, so a group may be only a fragment of its pathway.

reaction | equation | compartment | EC | gene rule | PMID
rxn00248_c0: (S)-malate:NAD+ oxidoreductase | NAD + L-Malate ⇌ NADH + Oxaloacetate + H+ | cytosol | 1.1.1.299, 1.1.1.37 | BT9727_4321 | -
rxn00256_c0: acetyl-CoA:oxaloacetate C-acetyltransferase (thioester-hydrolysing) | H2O + Acetyl-CoA + Oxaloacetate → CoA + H+ + Citrate | cytosol | 2.3.3.1, 2.3.3.16, 2.3.3.3 | BT9727_4323 | -
rxn00974_c0: citrate hydro-lyase (cis-aconitate-forming) | Citrate ⇌ H2O + cis-Aconitate | cytosol | 4.2.1.3, 4.2.1.4 | BT9727_3370 | -
rxn01388_c0: isocitrate hydro-lyase (cis-aconitate-forming) | Isocitrate ⇌ H2O + cis-Aconitate | cytosol | 4.2.1.3 | BT9727_3370 | -
rxn00285_c0: Succinate:CoA ligase (ADP-forming) | ATP + CoA + Succinate ⇌ ADP + Phosphate + Succinyl-CoA | cytosol | 6.2.1.5 | BT9727_3576 and BT9727_3577 | -
rxn01872_c0: succinyl-CoA:enzyme N6-(dihydrolipoyl)lysine S-succinyltransferase | Succinyl-CoA + Dihydrolipoamide ⇌ CoA + S-Succinyldihydrolipoamide | cytosol | 2.3.1.61 | BT9727_1157 | -
rxn02376_c0: 3-Carboxy-1-hydroxypropyl-ThPP:lipoamde | Lipoamide + 3-Carboxy-1-hydroxypropyl-ThPP ⇌ TPP + S-Succinyldihydrolipoamide | cytosol | 1.2.4.2 | BT9727_1158 | -
rxn00441_c0: 2-Oxoglutarate:Thiamin diphosphate 2-oxidoreductase(decarboxylating | 2-Oxoglutarate + TPP + H+ → CO2 + 3-Carboxy-1-hydroxypropyl-ThPP | cytosol | 1.2.4.2 | BT9727_1158 | -
rxn00799_c0: (S)-malate hydro-lyase (fumarate-forming) | L-Malate ⇌ H2O + Fumarate | cytosol | 4.2.1.2 | BT9727_0401 or BT9727_1617 | -
rxn01387_c0: Isocitrate:NADP+ oxidoreductase (decarboxylating) | NADP + Isocitrate ⇌ NADPH + H+ + Oxalosuccinate | cytosol | 1.1.1.42 | BT9727_4322 | -
rxn00199_c0: oxalosuccinate carboxy-lyase (2-oxoglutarate-forming) | H+ + Oxalosuccinate → CO2 + 2-Oxoglutarate | cytosol | 1.1.1.42, 4.1.1.- | BT9727_4322 | -

Genes: BT9727_4322, BT9727_1158, BT9727_1157, BT9727_4321, BT9727_3576, BT9727_3577, BT9727_0401, BT9727_1617, BT9727_3370, BT9727_4323